Path2Models BMID000000141674: Betalain biosynthesis
Organism: Methanocella conradii (strain DSM 24694 / JCM 17849 / CGMCC 1.5162 / HZ254)
1 reaction and 1 gene.
The model assigns no subsystems; reactions are grouped by the KEGG pathway of their KEGG reaction, so a group may be only a fragment of its pathway. Arrows are two-way because the pipeline did not curate directions.

reaction | equation | compartment | EC | gene rule | PMID
MNXR159_i: 3,4-Dihydroxy-L-phenylalanine carboxy-lyase | H(+) + L-dopa zwitterion <-> CO(2) + dopamine | intracellular | 4.1.1.25, 4.1.1.28 | mfnA | -